Nucleotides and nucleic acids in an organism or community that the file does not name
Subsystem of SRR9206100.asm1 (Gibbons-Lab/2021_microbiome_course_data), a genome-scale metabolic model of an organism or community that the file does not name. It holds 10 reactions and 6 genes.
The model file names no subsystems; reactions are grouped by the subsystem or pathway that their identifiers have in BiGG, VMH, KEGG or MetaCyc, so a group may be only a fragment of its pathway.

- Guanosine 3 phosphate + H2O <=> Guanosine + Phosphate in the cytosol. 3  nucleotidase  guanosine 3  phosphate (EC 3.1.3.6), encoded by k141_110_86.
- ATP + Deoxycytidine => ADP + DCMP + H+ in the cytosol. Deoxycytidine kinase (EC 2.7.1.145, 2.7.1.213, 2.7.1.74), encoded by k141_59_142.
- ATP + Deoxyinosine => ADP + DIMP C10H12N4O7P + H+ in the cytosol. Deoxyinosine kinase, encoded by k141_23_8.
- GTP + NAD+ => GDP + H+ + NADP+ in the cytosol. NAD kinase  GTP (EC 2.7.1.23), encoded by k141_127_13.
- DATP + NAD+ => DADP + H+ + NADP+ in the cytosol. NAD kinase  dATP (EC 2.7.1.23), encoded by k141_127_13.
- DGTP + NAD+ => DGDP + H+ + NADP+ in the cytosol. NAD kinase  dGTP (EC 2.7.1.23), encoded by k141_127_13.
- DCTP + NAD+ => DCDP + H+ + NADP+ in the cytosol. NAD kinase  dCTP (EC 2.7.1.23), encoded by k141_127_13.
- DTTP + NAD+ => DTDP + H+ + NADP+ in the cytosol. NAD kinase  dTTP (EC 2.7.1.23), encoded by k141_127_13.
- ATP + N2-Formyl-N1-(5-phospho-D-ribosyl)glycinamide + L-Glutamine + H2O => ADP + 2-(Formamido)-N1-(5-phospho-D-ribosyl)acetamidine + L-Glutamate + 2 H+ + Phosphate in the cytosol. Phosphoribosylformylglycinamidine synthase (EC 6.3.5.3), encoded by k141_81_102.
- ATP + 2-(Formamido)-N1-(5-phospho-D-ribosyl)acetamidine => ADP + 5-amino-1-(5-phospho-D-ribosyl)imidazole + H+ + Phosphate in the cytosol. Phosphoribosylaminoimidazole synthetase (EC 6.3.3.1), encoded by k141_81_105.